Glycerolipid metabolism in Pseudomonas putida S16
Subsystem of Path2Models BMID000000140458, a genome-scale metabolic model of Pseudomonas putida S16. It holds 13 reactions and 20 genes.
The model assigns no subsystems; reactions are grouped by the KEGG pathway of their KEGG reaction, so a group may be only a fragment of its pathway. Arrows are two-way because the pipeline did not curate directions.

reaction | equation | compartment | EC | gene rule | PMID
ATP:(R)-glycerate 3-phosphotransferase | H(+) + 3-phospho-D-glycerate + ADP <=> D-glycerate + ATP | intracellular | 2.7.1.31 | PPS_2748 or MetaCyc_GH0R_2710_MONOMER | -
D-Glyceraldehyde:NAD+ oxidoreductase | H2O + D-glyceraldehyde + NAD(+) <=> 2 H(+) + NADH(2-) + D-glycerate | intracellular | 1.2.1.3 | PPS_5110 | -
glycerol:NAD+ 2-oxidoreductase | H(+) + NADH(2-) + glycerone <=> NAD(+) + alditol | intracellular | 1.1.1.1, 1.1.1.14, 1.1.1.287, 1.1.1.6, 1.1.99.22 | PPS_2238 or PPS_2241 | -
ATP:glycerol 3-phosphotransferase | H(+) + sn-glycerol 3-phosphate(2-) + ADP <=> ATP + alditol | intracellular | 2.7.1.30 | PPS_4180 or MetaCyc_GH0R_4130_MONOMER | -
glycerol:NADP+ 2-oxidoreductase (glycerone-forming) | H(+) + glycerone + NADPH <=> NADP(+) + alditol | intracellular | 1.1.1.-, 1.1.1.156 | PPS_2238 or PPS_2241 | -
sn-glycerol-3-phosphate phosphohydrolase | H2O + sn-glycerol 3-phosphate(2-) <=> alditol + phosphate | intracellular | 3.1.3.21 | PPS_4180 | -
triacylglycerol acylhydrolase | H2O + a triacylglycerol <=> H(+) + 1,2-diacyl-sn-glycerol + fatty acid anion | intracellular | 3.1.1.3, 3.1.1.34, 3.1.1.79 | PPS_4699 | -
1,2-diacyl-sn-glycerol acylhydrolase | H2O + 1,2-diacyl-sn-glycerol <=> H(+) + a monoacylglycerol + fatty acid anion | intracellular | 3.1.1.-, 3.1.1.3, 3.1.1.79 | PPS_4699 | -
ATP:1,2-diacylglycerol 3-phosphotransferase | H(+) + a 1,2-diacylglycerol-3-phosphate + ADP <=> ATP + 1,2-diacyl-sn-glycerol | intracellular | 2.7.1.107 | PPS_1288 or MetaCyc_GH0R_1274_MONOMER | -
1,2-diacyl-sn-glycerol 3-phosphate phosphohydrolase | 1,2-diacyl-sn-glycerol + phosphate <=> a 1,2-diacylglycerol-3-phosphate + H2O | intracellular | 3.1.3.4, 3.1.3.81 | PPS_1288 | -
acyl-CoA:1-acyl-sn-glycerol-3-phosphate 2-O-acyltransferase | a 1,2-diacylglycerol-3-phosphate + CoA <=> 1-acyl-sn-glycerol 3-phosphate + acyl-CoA | intracellular | 2.3.1.51 | PPS_0021 or PPS_1485 or PPS_4306 or MetaCyc_GH0R_1471_MONOMER | -
acyl-CoA:sn-glycerol-3-phosphate 1-O-acyltransferase | CoA + 1-acyl-sn-glycerol 3-phosphate <=> acyl-CoA + sn-glycerol 3-phosphate(2-) | intracellular | 2.3.1.15 | PPS_0387 or PPS_1171 or PPS_1545 or MetaCyc_GH0R_383_MONOMER or MetaCyc_GH0R_1157_MONOMER or MetaCyc_GH0R_1531_MONOMER | -
acyl-CoA:1,2-diacyl-sn-glycerol O-acyltransferase | CoA + a triacylglycerol <=> acyl-CoA + 1,2-diacyl-sn-glycerol | intracellular | 2.3.1.20 | PPS_4699 | -